One subsystem of m9-EX_fer_e:2.91Context_Model (extrevaro/e-merlin), a genome-scale metabolic model of Pseudomonas putida KT2440: 5 reactions and 5 genes.
The model file names no subsystems; reactions are grouped by the subsystem or pathway that their identifiers have in BiGG, VMH, KEGG or MetaCyc, so a group may be only a fragment of its pathway.

1. Dihydropyrimidinase (5,6-dihydrouracil), EC 3.5.2.2
   5,6-dihydrouracil + H2O => N-Carbamoyl-beta-alanine + H+  (cytosol)
   Genes: PP_4036

2. B-ureidopropionase, EC 3.5.1.6
   N-Carbamoyl-beta-alanine + H2O + 2 H+ => Beta-Alanine + CO2 + Ammonium  (cytosol)
   Genes: PP_0614 or PP_4034

3. Dihydropyrimidinase (dihydrothymine), EC 3.5.2.2
   5,6-Dihydrothymine + H2O => 3-Ureidoisobutyrate + H+  (cytosol)
   Genes: PP_4036

4. Dihydrouracil dehydrogenase (NADP), EC 1.3.1.2
   5,6-dihydrouracil + Nicotinamide adenine dinucleotide phosphate <=> H+ + Nicotinamide adenine dinucleotide phosphate - reduced + Uracil  (cytosol)
   Genes: PP_4037 and PP_4038

5. Dihydrothymin dehydrogenase (NADP), EC 1.3.1.2
   5,6-Dihydrothymine + Nicotinamide adenine dinucleotide phosphate <=> H+ + Nicotinamide adenine dinucleotide phosphate - reduced + Thymine C5H6N2O2  (cytosol)
   Genes: PP_4037 and PP_4038

Subsystem: Pyrimidine catabolism